GCA_900106755.1 (dienerlab/2026_strain_course): L-homoserine biosynthesis
Organism: an organism or community that the file does not name
4 reactions and 3 genes.

reaction | equation | compartment | EC | gene rule | PMID
rxn00337_c0: ATP:L-aspartate 4-phosphotransferase | ATP + L-Aspartate ⇌ ADP + 4-Phospho-L-aspartate | cytosol | 2.7.2.4 | FNNN01000013_1_124 or FNNN01000024_1_64 | -
rxn01643_c0: L-Aspartate-4-semialdehyde:NADP+ oxidoreductase (phosphorylating) | Phosphate + NADP + L-Aspartate4-semialdehyde ⇌ H+ + NADPH + 4-Phospho-L-aspartate | cytosol | 1.2.1.11 | FNNN01000009_1_83 | -
rxn01301_c0: L-Homoserine:NAD+ oxidoreductase | H+ + NADH + L-Aspartate4-semialdehyde → NAD + L-Homoserine | cytosol | 1.1.1.3 | FNNN01000024_1_64 | -
rxn01302_c0: L-Homoserine:NADP+ oxidoreductase | H+ + NADPH + L-Aspartate4-semialdehyde → NADP + L-Homoserine | cytosol | 1.1.1.3 | FNNN01000024_1_64 | -